SRR9205633.asm1 (Gibbons-Lab/2021_microbiome_course_data): Arginine and proline metabolism
Organism: an organism or community that the file does not name
26 reactions and 19 genes.
The model file names no subsystems; reactions are grouped by the subsystem or pathway that their identifiers have in BiGG, VMH, KEGG or MetaCyc, so a group may be only a fragment of its pathway.

1. 4-aminobutyrate transaminase, EC 2.6.1.19
   4-Aminobutanoate + 2-Oxoglutarate -> L-Glutamate + Succinic semialdehyde  (cytosol)
   Genes: k141_54_435

2. Acetylornithine transaminase, EC 2.6.1.11
   N2-Acetyl-L-ornithine + 2-Oxoglutarate <-> N-Acetyl-L-glutamate 5-semialdehyde + L-Glutamate  (cytosol)
   Genes: k141_27_260 or k141_54_435

3. N-acetyl-g-glutamyl-phosphate reductase, EC 1.2.1.38
   N-Acetyl-L-glutamate 5-semialdehyde + Nicotinamide adenine dinucleotide phosphate + Phosphate <-> N-Acetyl-L-glutamyl 5-phosphate + H+ + Nicotinamide adenine dinucleotide phosphate - reduced  (cytosol)
   Genes: k141_27_261

4. N-acetylornithine deacetylase
   N-Acetyl-L-glutamate 5-semialdehyde + H2O -> Acetate + L-Glutamate 5-semialdehyde  (cytosol)
   Genes: k141_27_124

5. L-glutamate 5-semialdehyde dehydratase (spontaneous)
   L-Glutamate 5-semialdehyde -> 1-Pyrroline-5-carboxylate + H2O + H+  (cytosol)
   Genes: none (spontaneous)

6. Pyrroline-5-carboxylate reductase, EC 1.5.1.2
   1-Pyrroline-5-carboxylate + 2 H+ + Nicotinamide adenine dinucleotide phosphate - reduced -> Nicotinamide adenine dinucleotide phosphate + L-Proline  (cytosol)
   Genes: k141_27_259

7. Pyrroline-5-carboxylate reductase(nadh), EC 1.5.1.2, 1.5.99.8
   1-Pyrroline-5-carboxylate + 2 H+ + Nicotinamide adenine dinucleotide - reduced -> Nicotinamide adenine dinucleotide + L-Proline  (cytosol)
   Genes: k141_27_259

8. Ornithine transaminase, EC 2.6.1.13
   2-Oxoglutarate + Ornithine <-> L-Glutamate 5-semialdehyde + L-Glutamate  (cytosol)
   Genes: k141_27_260

9. Glutamate 5-kinase, EC 2.7.2.11
   ATP + L-Glutamate -> ADP + L-Glutamate 5-phosphate  (cytosol)
   Genes: k141_27_240 or k141_27_241

10. Glutamate-5-semialdehyde dehydrogenase, EC 1.2.1.41
   L-Glutamate 5-phosphate + H+ + Nicotinamide adenine dinucleotide phosphate - reduced -> L-Glutamate 5-semialdehyde + Nicotinamide adenine dinucleotide phosphate + Phosphate  (cytosol)
   Genes: k141_27_240

11. Glutamate 5 semialdehyde dehydrogenase, EC 1.2.1.41
   L-Glutamate 5-phosphate + H+ + Nicotinamide adenine dinucleotide - reduced -> L-Glutamate 5-semialdehyde + Nicotinamide adenine dinucleotide + Phosphate  (cytosol)
   Genes: k141_27_240

12. Acetylglutamate kinase, EC 2.7.2.8
   N-Acetyl-L-glutamate + ATP -> N-Acetyl-L-glutamyl 5-phosphate + ADP  (cytosol)
   Genes: k141_27_5

13. Aminopeptidase (pro-gly)
   H2O + L-Prolinylglycine -> Glycine + L-Proline  (cytosol)
   Genes: k141_27_493 or k141_36_317

14. Arginine decarboxylase, EC 4.1.1.19
   L-Arginine + H+ -> Agmatine + CO2  (periplasm)
   Genes: k141_27_4

15. Carbamoyl-phosphate synthase (glutamine-hydrolysing), EC 6.3.5.5
   2 ATP + L-Glutamine + H2O + Bicarbonate -> 2 ADP + Carbamoyl phosphate + L-Glutamate + 2 H+ + Phosphate  (cytosol)
   Genes: k141_14_96 or k141_14_97 or k141_46_92 or (k141_14_96 and k141_14_97) or (k141_14_96 and k141_46_92)

16. Ornithine carbamoyltransferase, EC 2.1.3.3
   Carbamoyl phosphate + Ornithine <-> L-Citrulline + H+ + Phosphate  (cytosol)
   Genes: k141_27_237

17. Argininosuccinate synthase, EC 6.3.4.5
   L-Aspartate + ATP + L-Citrulline -> AMP + N(omega)-(L-Arginino)succinate + H+ + Diphosphate  (cytosol)
   Genes: k141_27_254 or k141_27_262

18. Argininosuccinate lyase, EC 4.3.2.1
   N(omega)-(L-Arginino)succinate <-> L-Arginine + Fumarate  (cytosol)
   Genes: k141_27_254

19. Arginine decarboxylase, EC 4.1.1.19
   L-Arginine + H+ -> Agmatine + CO2  (cytosol)
   Genes: k141_27_4

20. L Arginine pyruvate transaminase, EC 2.6.1.84
   L-Arginine + Pyruvate <-> 2-Oxoarginine + L-Alanine  (cytosol)
   Genes: k141_27_322

21. Trans-4-Hydroxy-L-proline:NAD+ 5-oxidoreductase Arginine and proline metabolism EC:1.5.1.2, EC 1.5.1.12
   Trans 4 Hydroxy L proline + Nicotinamide adenine dinucleotide <-> L 1 Pyrroline 3 hydroxy 5 carboxylate + 2 H+ + Nicotinamide adenine dinucleotide - reduced  (cytosol)

22. L-1-pyrroline-3-hydroxy-5-carboxylate dehydrogenase, EC 1.2.1.88, 1.5.1.12
   L 1 Pyrroline 3 hydroxy 5 carboxylate + 2 H2O + Nicotinamide adenine dinucleotide -> L erythro 4 Hydroxyglutamate + H+ + Nicotinamide adenine dinucleotide - reduced  (cytosol)

23. L erythro 4 Hydroxyglutamate2 oxoglutarate aminotransferase, EC 2.6.1.23
   2-Oxoglutarate + L erythro 4 Hydroxyglutamate -> 4 Hydroxy 2 oxoglutarate + L-Glutamate  (cytosol)
   Genes: k141_27_322 or k141_30_38

24. 5-methylthioribose kinase, EC 2.7.1.100
   5-Methylthio-D-ribose + ATP -> 5-Methylthio-5-deoxy-D-ribose 1-phosphate + ADP + H+  (cytosol)

25. 5-methylthioribose-1-phosphate isomerase, EC 5.3.1.23
   5-Methylthio-5-deoxy-D-ribose 1-phosphate <-> 5-Methylthio-5-deoxy-D-ribulose 1-phosphate  (cytosol)

26. 5-Methylthio-5-deoxy-D-ribulose 1-phosphate dehydratase, EC 4.2.1.109
   5-Methylthio-5-deoxy-D-ribulose 1-phosphate -> 2,3-diketo-5-methylthio-1-phosphopentane + H2O  (cytosol)

Genes: k141_54_435, k141_27_5, k141_27_260, k141_27_261, k141_27_493, k141_36_317, k141_27_4, k141_27_254, k141_27_262, k141_27_322, k141_14_96, k141_14_97, k141_46_92, k141_30_38, k141_27_240, k141_27_241, k141_27_124, k141_27_237, k141_27_259